One subsystem of Sco4, a genome-scale metabolic model of Streptomyces coelicolor A3(2): 1 reaction.

1. RXN-14809
   L-Arabinofuranose <=> L-Arabinose  (cytoplasm)

Subsystem: L-arabinose degradation IV;L-arabinose degradation III